Pentose phosphate pathway in Desulfurococcus mucosus (strain ATCC 35584 / DSM 2162 / JCM 9187 / O7/1)
Subsystem of Path2Models BMID000000141869, a genome-scale metabolic model of Desulfurococcus mucosus (strain ATCC 35584 / DSM 2162 / JCM 9187 / O7/1). It holds 23 reactions and 28 genes.
The model assigns no subsystems; reactions are grouped by the KEGG pathway of their KEGG reaction, so a group may be only a fragment of its pathway. Arrows are two-way because the pipeline did not curate directions.

- D-fructofuranose 1,6-bisphosphate(4-) <=> D-glyceraldehyde 3-phosphate + glycerone phosphate in the intracellular. D-fructose-1,6-bisphosphate D-glyceraldehyde-3-phosphate-lyase (glycerone-phosphate-forming) (EC 4.1.2.13), encoded by fba [Desmu_0358] or fbp [Desmu_1239] or MetaCyc_GHQE_374_MONOMER. KEGG R01068, R01070.
- H2O + NADP(+) + D-glyceraldehyde 3-phosphate <=> 2 H(+) + 3-phospho-D-glycerate + NADPH in the intracellular. D-glyceraldehyde 3-phosphate:NADP+ oxidoreductase (EC 1.2.1.9), encoded by gapN [Desmu_1044] or DESMU_RS00610 [Desmu_0114] or DESMU_RS03135 [Desmu_0616] or MetaCyc_GHQE_1072_MONOMER. KEGG R01058.
- D-glyceraldehyde 3-phosphate + acetaldehyde <=> 2-deoxy-D-ribofuranose 5-phosphate(2-) in the intracellular. 2-deoxy-D-ribose-5-phosphate acetaldehyde-lyase (D-glyceraldehyde-3-phosphate-forming) (EC 4.1.2.4), encoded by deoC [Desmu_0683] or MetaCyc_GHQE_700_MONOMER. KEGG R01066.
- H(+) + 2-deoxy-D-ribofuranose 5-phosphate(2-) + ADP <=> ATP + Deoxyribose in the intracellular. R02750 (EC 2.7.1.15), encoded by DESMU_RS01850 [Desmu_0357] or DESMU_RS04485 [Desmu_0887]. KEGG R02750.
- H2O + D-fructofuranose 1,6-bisphosphate(4-) <=> beta-D-fructofuranose 6-phosphate(2-) + phosphate in the intracellular. D-Fructose-1,6-bisphosphate 1-phosphohydrolase (EC 3.1.3.11), encoded by fbp [Desmu_1239] or MetaCyc_GHQE_1281_MONOMER. KEGG R00762, R04780.
- beta-D-fructofuranose 6-phosphate(2-) <=> alpha-D-glucose 6-phosphate(2-) in the intracellular. alpha-D-Glucose 6-phosphate ketol-isomerase (EC 5.3.1.9), encoded by DESMU_RS00370 [Desmu_0068]. KEGG R02740.
- alpha-D-glucose 6-phosphate(2-) <=> beta-D-glucose 6-phosphate(2-) in the intracellular. alpha-D-Glucose 6-phosphate ketol-isomerase (EC 5.1.3.15, 5.3.1.9), encoded by DESMU_RS00370 [Desmu_0068]. KEGG R02739.
- beta-D-fructofuranose 6-phosphate(2-) <=> D-arabino-hex-3-ulose 6-phosphate(2-) in the intracellular. D-arabino-hex-3-ulose-6-phosphate isomerase (EC 5.3.1.27), encoded by hxlB [Desmu_0950] or MetaCyc_GHQE_973_MONOMER. KEGG R05339, R09780.
- D-ribulose 5-phosphate(2-) + formaldehyde <=> D-arabino-hex-3-ulose 6-phosphate(2-) in the intracellular. D-arabino-hex-3-ulose-6-phosphate formaldehyde-lyase (D-ribulose-5-phosphate-forming) (EC 4.1.2.-, 4.1.2.43), encoded by DESMU_RS00785 [Desmu_0149] or MetaCyc_GHQE_160_MONOMER. KEGG R05338.
- H(+) + D-fructofuranose 1,6-bisphosphate(4-) + ADP <=> ATP + beta-D-fructofuranose 6-phosphate(2-) in the intracellular. ATP:D-fructose-6-phosphate 1-phosphotransferase (EC 2.7.1.11), encoded by fbp [Desmu_1239] or MetaCyc_GHQE_373_MONOMER. KEGG R00756, R04779.
- H(+) + AMP + D-fructofuranose 1,6-bisphosphate(4-) <=> ADP + beta-D-fructofuranose 6-phosphate(2-) in the intracellular. ADP:D-fructose-6-phosphate 1-phosphotransferase (EC 2.7.1.146), encoded by fbp [Desmu_1239]. KEGG R05805, R09084.
- H(+) + AMP + 5-phosphoribosyl diphosphate <=> ATP + D-ribose 5-phosphate in the intracellular. ATP:D-ribose-5-phosphate diphosphotransferase (EC 2.7.6.1), encoded by prs [Desmu_0589] or MetaCyc_GHQE_606_MONOMER. KEGG R01049.
- H(+) + ADP + D-ribose 5-phosphate <=> ATP + beta-D-ribose in the intracellular. ATP:D-ribose 5-phosphotransferase (EC 2.7.1.15), encoded by DESMU_RS01850 [Desmu_0357] or DESMU_RS04485 [Desmu_0887]. KEGG R01051.
- D-ribulose 5-phosphate(2-) <=> D-ribose 5-phosphate in the intracellular. D-ribose-5-phosphate aldose-ketose-isomerase (EC 5.3.1.20, 5.3.1.6), encoded by DESMU_RS00115 [Desmu_0022] or rpiA [Desmu_0723] or MetaCyc_GHQE_24_MONOMER or MetaCyc_GHQE_741_MONOMER. KEGG R01056.
- alpha-D-ribose 1-phosphate(2-) <=> D-ribose 5-phosphate in the intracellular. D-Ribose 1,5-phosphomutase (EC 5.4.2.2, 5.4.2.7), encoded by glmM [Desmu_0154]. KEGG R01057.
- H2O + D-glucono-1,5-lactone <=> H(+) + D-gluconate in the intracellular. D-Glucono-1,5-lactone lactonohydrolase (EC 3.1.1.17), no gene assigned. KEGG R01519.
- H2O + 2-dehydro-3-deoxy-D-gluconate <=> D-gluconate in the intracellular. D-gluconate hydro-lyase (2-dehydro-3-deoxy-D-gluconate-forming) (EC 4.2.1.39), no gene assigned. KEGG R01538.
- CO(2) + D-ribulose 5-phosphate(2-) + NADPH <=> 6-phosphonatooxy-D-gluconate + NADP(+) in the intracellular. 6-phospho-D-gluconate:NADP+ 2-oxidoreductase (decarboxylating) (EC 1.1.1.-, 1.1.1.44), encoded by MetaCyc_GHQE_405_MONOMER. KEGG R01528.
- H(+) + D-glucono-1,5-lactone + NADPH <=> beta-D-glucose + NADP(+) in the intracellular. beta-D-Glucose:NADP+ 1-oxoreductase (EC 1.1.1.119, 1.1.1.47), encoded by MetaCyc_GHQE_23_MONOMER. KEGG R01521.
- H(+) + 2-phospho-D-glycerate + ADP <=> D-glycerate + ATP in the intracellular. ATP:(R)-glycerate 2-phosphotransferase (EC 2.7.1.165, 2.7.1.31), no gene assigned. KEGG R08572.
- H(+) + reduced ferredoxin + D-glycerate <=> oxidized ferredoxin + H2O + D-glyceraldehyde in the intracellular. glyceraldehyde ferredoxin oxidoreductase (EC 1.2.7.5), encoded by DESMU_RS00610 [Desmu_0114]. KEGG R08571.
- pyruvate + D-glyceraldehyde <=> 2-dehydro-3-deoxy-D-gluconate in the intracellular. R08570 (EC 4.1.2.-, 4.1.2.14, 4.1.2.21), no gene assigned. KEGG R08570.
- 5-phosphoribosyl diphosphate + ADP <=> ATP + alpha-D-ribose 1,5-bisphosphate in the intracellular. ATP:ribose-1,5-bisphosphate phosphotransferase (EC 2.7.4.23), encoded by MetaCyc_GHQE_306_MONOMER. KEGG R06836.

Genes: fba, fbp, MetaCyc_GHQE_374_MONOMER, MetaCyc_GHQE_1281_MONOMER, DESMU_RS00370, gapN, DESMU_RS00610, DESMU_RS03135, MetaCyc_GHQE_1072_MONOMER, DESMU_RS01850, DESMU_RS04485, deoC, MetaCyc_GHQE_700_MONOMER, prs, MetaCyc_GHQE_606_MONOMER, DESMU_RS00115, rpiA, MetaCyc_GHQE_24_MONOMER, MetaCyc_GHQE_741_MONOMER, glmM, DESMU_RS00785, MetaCyc_GHQE_160_MONOMER, hxlB, MetaCyc_GHQE_973_MONOMER, MetaCyc_GHQE_373_MONOMER, MetaCyc_GHQE_405_MONOMER, MetaCyc_GHQE_23_MONOMER, MetaCyc_GHQE_306_MONOMER